Gut microbiome atlas model msp_0337: genome-scale metabolic model of [Eubacterium] sp. 38 16 & CAG:146 (metagenomic species pangenome msp_0337)
An automatically built model of a metagenomic species pangenome from the Human Gut Microbiome Atlas. It has no gene rules.

The model has 1760 reactions, 1641 metabolites and 0 genes. Metabolites by compartment: cytosol 1491, boundary 149, extracellularC 1.
The model file names no subsystems; reactions are grouped by the subsystem or pathway that their identifiers have in BiGG, VMH, KEGG or MetaCyc, so a group may be only a fragment of its pathway.

Subsystems (reactions, genes):
- Reactions with no subsystem: 555, 0
- Transport: 161, 0
- Exchange and demand reactions: 139, 0
- Purine metabolism: 65, 0
- Fatty acid biosynthesis: 47, 0
- Porphyrin and chlorophyll metabolism: 45, 0
- Pyrimidine metabolism: 44, 0
- Cysteine and methionine metabolism: 29, 0
- Glycolysis / Gluconeogenesis: 25, 0
- Galactose metabolism: 22, 0
- Glycine, serine and threonine metabolism: 21, 0
- Arginine and proline metabolism: 20, 0
- Starch and sucrose metabolism: 19, 0
- Alanine, aspartate and glutamate metabolism: 18, 0
- Aminoacyl-tRNA biosynthesis: 18, 0
- Lysine biosynthesis: 17, 0
- Phenylalanine, tyrosine and tryptophan biosynthesis: 17, 0
- Folate biosynthesis: 16, 0
- Glycerophospholipid metabolism: 16, 0
- Terpenoid backbone biosynthesis: 16, 0
- One carbon pool by folate: 15, 0
- Pentose and glucuronate interconversions: 14, 0
- Pantothenate and CoA biosynthesis: 13, 0
- Amino sugar and nucleotide sugar metabolism: 13, 0
- Glycerolipid metabolism: 13, 0
- Fructose and mannose metabolism: 13, 0
- Valine, leucine and isoleucine biosynthesis: 13, 0
- Pentose phosphate pathway: 13, 0
- Ubiquinone and other terpenoid-quinone biosynthesis: 12, 0
- Thiamine metabolism: 11, 0
- Histidine metabolism: 11, 0
- Riboflavin metabolism: 10, 0
- Nicotinate and nicotinamide metabolism: 10, 0
- Pyruvate metabolism: 10, 0
- Citrate cycle (TCA cycle): 10, 0
- Glyoxylate and dicarboxylate metabolism: 10, 0
- Propanoate metabolism: 10, 0
- Drug metabolism - other enzymes: 10, 0
- Methane metabolism: 9, 0
- Butanoate metabolism: 9, 0
- Peptidoglycan biosynthesis: 9, 0
- Nitrogen metabolism: 8, 0
- Vitamin B6 metabolism: 8, 0
- Tyrosine metabolism: 8, 0
- Streptomycin biosynthesis: 7, 0
- Valine, leucine and isoleucine degradation: 7, 0
- Phenylalanine metabolism: 6, 0
- Selenocompound metabolism: 6, 0
- Biosynthesis of unsaturated fatty acids: 6, 0
- Fatty Acid Degradation: 5, 0
- Sulfur metabolism: 5, 0
- Sphingolipid metabolism: 5, 0
- Cyanoamino acid metabolism: 5, 0
- D-Glutamine and D-glutamate metabolism: 4, 0
- Lysine degradation: 4, 0
- Tryptophan metabolism: 4, 0
- Inositol phosphate metabolism: 4, 0
- Aminobenzoate degradation: 4, 0
- Primary bile acid biosynthesis: 4, 0
- Lipopolysaccharide biosynthesis: 4, 0
- Glutathione metabolism: 3, 0
- D-Alanine metabolism: 3, 0
- beta-Alanine metabolism: 3, 0
- Benzoate degradation: 3, 0
- Ether lipid metabolism: 3, 0
- Chloroalkane and chloroalkene degradation: 3, 0
- Ascorbate and aldarate metabolism: 3, 0
- alpha-Linolenic acid metabolism: 3, 0
- Nitrotoluene degradation: 3, 0
- Taurine and hypotaurine metabolism: 2, 0
- Synthesis and degradation of ketone bodies: 2, 0
- Carbon fixation in photosynthetic organisms: 2, 0
- Biotin metabolism: 2, 0
- Fatty acid elongation: 2, 0
- L-idonate degradation: 2, 0
- Caprolactam degradation: 2, 0
- Phosphonate and phosphinate metabolism: 2, 0
- enterobacterial common antigen biosynthesis: 2, 0
- Steroid hormone biosynthesis: 2, 0
- Phenylpropanoid biosynthesis: 2, 0
- Chlorocyclohexane and chlorobenzene degradation: 2, 0
- Butirosin and neomycin biosynthesis: 2, 0
- Biosynthesis of ansamycins: 2, 0
- Naphthalene degradation: 2, 0
- adenosylcobalamin biosynthesis II (aerobic): 2, 0
- tetrahydropteridine recycling: 2, 0
- superpathway of fatty acid biosynthesis II (plant): 2, 0
- (aminomethyl)phosphonate degradation: 1, 0
- pyruvate fermentation to acetate and lactate I: 1, 0
- superpathway of chorismate metabolism: 1, 0
- S-methyl-5-thio-alpha-D-ribose 1-phosphate degradation II: 1, 0
- guaiacol biosynthesis: 1, 0
- sorbitol biosynthesis II: 1, 0
- glycerol degradation V: 1, 0
- superpathway of (Kdo)2-lipid A biosynthesis: 1, 0
- succinoglycan biosynthesis: 1, 0
- sedoheptulose bisphosphate bypass: 1, 0
- L-lysine biosynthesis I: 1, 0
- C5-Branched dibasic acid metabolism: 1, 0
- methylglyoxal degradation VI: 1, 0
- superpathway of seleno-compound metabolism: 1, 0
- catechol degradation to beta-ketoadipate: 1, 0
- D-Arginine and D-ornithine metabolism: 1, 0
- lactose degradation II: 1, 0
- Toluene degradation: 1, 0
- poly(ribitol phosphate) wall teichoic acid biosynthesis I (B. subtilis): 1, 0
- acetyl-CoA fermentation to butanoate II: 1, 0
- Biosynthesis of vancomycin group antibiotics: 1, 0
- Metabolism of xenobiotics by cytochrome P450: 1, 0
- colanic acid building blocks biosynthesis: 1, 0
- superpathway of L-arginine and L-ornithine degradation: 1, 0
- long-chain fatty acid activation: 1, 0
- hydrogen oxidation II (aerobic, NAD): 1, 0
- N-Glycan biosynthesis: 1, 0
- S-adenosyl-L-methionine cycle I: 1, 0
- Glycosphingolipid biosynthesis - ganglio series: 1, 0
- hydrogen oxidation III (anaerobic, NADP): 1, 0
- UREA CYCLE: 1, 0
- vancomycin resistance I: 1, 0
- Styrene degradation: 1, 0
- Fluorobenzoate degradation: 1, 0
- palmitate biosynthesis I (animals and fungi): 1, 0
- superpathway of branched chain amino acid biosynthesis: 1, 0
- spermine and spermidine degradation I: 1, 0
- superpathway of phospholipid biosynthesis I (bacteria): 1, 0
- Flavone and flavonol biosynthesis: 1, 0
- Drug metabolism - cytochrome P450: 1, 0
- sulfide oxidation III (persulfide dioxygenase): 1, 0
- Limonene and pinene degradation: 1, 0
- Polyketide sugar unit biosynthesis: 1, 0
- ATP biosynthesis: 1, 0
- L-leucine degradation I: 1, 0

Biomass reaction Biomass_Bacteria: 54.613 H2O + 59.98 ATP + 0.001787 NAD + 4.5e-05 NADH + 0.000335 NADPH + 0.000112 NADP + 0.000168 CoA + 0.01128 NH3 + 0.000223 FAD + 0.000223 Pyridoxal phosphate + 0.000223 S-Adenosyl-L-methionine + 0.000279 Acetyl-CoA + 0.2557 L-Glutamate + 0.000223 Heme + 0.003008 Mn2+ + 0.5953 Glycine + 0.003008 Zn2+ + 0.4991 L-Alanine + 0.2091 GTP + 0.3334 L-Lysine + 0.2342 L-Aspartate + 0.000223 GSH + 0.00376 Sulfate + 0.2874 L-Arginine + 0.1298 CTP + 0.2557 L-Glutamine + 0.2097 L-Serine + 0.000223 TPP + 0.003008 Cu2+ + 0.1493 L-Methionine + 0.1401 UTP + 0.004512 Ca2+ + 0.05523 L-Tryptophan + 0.18 L-Phenylalanine + 0.134 L-Tyrosine + 3.1e-05 Malonyl-CoA + 9.8e-05 Succinyl-CoA + 0.08899 L-Cysteine + 0.000223 Tetrahydrofolate + 0.004512 Cl- + 0.4378 L-Leucine + 0.02481 dATP + 0.03327 Putrescine + 0.0921 L-Histidine + 0.000223 5-10-Methylenetetrahydrofolate + 0.2148 L-Proline + 0.2342 L-Asparagine + 0.003008 Co2+ + 0.4119 L-Valine + 0.2465 L-Threonine + 0.000223 10-Formyltetrahydrofolate + 0.000223 Chorismate + 0.000223 Riboflavin + 0.02561 dGTP + 0.007519 Mg + 0.006744 Spermidine + 0.2823 L-Isoleucine + 0.000223 5-Methyltetrahydrofolate + 0.02561 dCTP + 0.02481 TTP + 0.000223 Siroheme + 5.5e-05 Bactoprenyl diphosphate + 0.006767 Fe2+ + 0.006767 fe3 + 0.001345 two linked disacharide tripeptide murein units (uncrosslinked, middle of chain) + 0.000605 two disacharide linked murein units, tripeptide crosslinked tetrapeptide (A2pm->D-ala) (middle of chain) + 0.005381 two linked disacharide tetrapeptide murein units (uncrosslinked, middle of chain) + 0.005448 two disacharide linked murein units, tetrapeptide corsslinked tetrapeptide (A2pm->D-ala) (middle of chain) + 0.000673 three disacharide linked murein units (tetrapeptide crosslinked tetrapeptide (A2pm->D-ala) & tetrapeptide corsslinked tetrapeptide (A2pm->D-ala)) (middle of chain) => 59.81 ADP + 58.8062 Phosphate + 0.7498 PPi + 59.81 H+ + Biomass